De Novo Triacylglycerol Biosynthesis TG(16:1(9Z)/18:3(6Z,9Z,12Z)/18:2(9Z,12Z)) (SMP0021464, PW022339)

Organism: Homo sapiens
Category: Metabolite Pathway / Metabolic

Description
A triglyceride (TG, triacylglycerol, TAG, or triacylglyceride) is an ester derived from glycerol and three fatty acids. Triglycerides are the main constituents of body fat in humans and other animals, as well as vegetable fat. They are also present in the blood to enable the bidirectional transference of adipose fat and blood glucose from the liver, and are a major component of human skin oils. (Wikipedia) De novo biosynthesis of triglycerides is also known as the phosphatidic acid pathway, and it is mainly associated with the liver and adipose tissue. All membrane-localized enzymes are coloured dark green in the image. First, dihydroxyacetone phosphate (or glycerone phosphate) from glycolysis is used by the cytosolic enzyme glycerol-3-phosphate dehydrogenase [NAD(+)] to synthesize sn-glycerol 3-phosphate. Second, the mitochondrial outer membrane enzyme glycerol-3-phosphate acyltransferase esterifies an acyl-group to the sn-1 position of sn-glycerol 3-phosphate to form 1-acyl-sn-glycerol 3-phosphate (lysophosphatidic acid or LPA). The next three steps are localized to the endoplasmic reticulum membrane. The enzyme 1-acyl-sn-glycerol-3-phosphate acyltransferase converts LPA into phosphatidic acid (1,2-diacyl-sn-glycerol 3-phosphate) by esterifying an acyl-group to the sn-2 position of the glycerol backbone. Next, magnesium-dependent phosphatidate phosphatase catalyzes the conversion of phosphatidic acid into diacylglycerol. Last, the enzyme diacylglycerol O-acyltransferase synthesizes triacylglycerol from diacylglycerol and a fatty acyl-CoA.

Steps
1. NADH + Dihydroxyacetone phosphate + Hydrogen Ion => NAD + Glycerol 3-phosphate; catalysed by Glycerol-3-phosphate dehydrogenase [NAD(+)], cytoplasmic (GPD1)
2. Palmitoleyl-CoA + Glycerol 3-phosphate => Coenzyme A + LPA(16:1(9Z)/0:0); catalysed by Glycerol-3-phosphate acyltransferase 1, mitochondrial (GPAM)
3. LPA(16:1(9Z)/0:0) + gamma-Linolenoyl-CoA => Coenzyme A + PA(16:1(9Z)/18:3(6Z,9Z,12Z)); catalysed by 1-acyl-sn-glycerol-3-phosphate acyltransferase alpha (AGPAT1)
4. PA(16:1(9Z)/18:3(6Z,9Z,12Z)) + Water => DG(16:1(9Z)/18:3(6Z,9Z,12Z)/0:0) + Phosphate; catalysed by Phosphatidate phosphatase LPIN1 (LPIN1)
5. Linoleoyl-CoA + DG(16:1(9Z)/18:3(6Z,9Z,12Z)/0:0) => Coenzyme A + TG(16:1(9Z)/18:3(6Z,9Z,12Z)/18:2(9Z,12Z)); catalysed by Diacylglycerol O-acyltransferase 1 (DGAT1)

Linked pathways
Glycolysis via Dihydroxyacetone phosphate

Proteins
Glycerol-3-phosphate acyltransferase 1, mitochondrial (GPAM, Q9HCL2); Glycerol-3-phosphate dehydrogenase [NAD(+)], cytoplasmic (GPD1, P21695); 1-acyl-sn-glycerol-3-phosphate acyltransferase alpha (AGPAT1, Q99943); Diacylglycerol O-acyltransferase 1 (DGAT1, O75907); Phosphatidate phosphatase LPIN1 (LPIN1, Q14693)

Metabolites
Coenzyme A; DG(16:1(9Z)/18:3(6Z,9Z,12Z)/0:0); Dihydroxyacetone phosphate; Glycerol 3-phosphate; Hydrogen Ion; LPA(16:1(9Z)/0:0); Linoleoyl-CoA; NAD; NADH; PA(16:1(9Z)/18:3(6Z,9Z,12Z)); Palmitoleyl-CoA; Phosphate; TG(16:1(9Z)/18:3(6Z,9Z,12Z)/18:2(9Z,12Z)); Water; gamma-Linolenoyl-CoA

References
PMID 18238778, PMID 21873652, PMID 16214399, PMID 8944226, PMID 24549054, PMID 7772607, PMID 14702039, PMID 17974005